gluconeogenesis I in an organism or community that the file does not name
Subsystem of output_orthofinder_from_sf301 (PaulineGHG/aucomana), a genome-scale metabolic model of an organism or community that the file does not name. It holds 11 reactions and 13 genes.

1. enolase (2PGADEHYDRAT-RXN)
   2-phospho-D-glycerate <=> H2O + phosphoenolpyruvate  (cytosol)
   Genes: EcHS_A2923

2. phosphoenolpyruvate synthase (PEPSYNTH-RXN)
   H2O + ATP + pyruvate <=> 2 H+ + phosphate + phosphoenolpyruvate + AMP  (cytosol)
   Genes: EcHS_A1781

3. putative 2,3-bisphosphoglycerate-independent phosphoglycerate mutase (3PGAREARR-RXN)
   2-phospho-D-glycerate <=> 3-phospho-D-glycerate  (cytosol)
   Genes: EcHS_A3824

4. phosphoglycerate kinase (PHOSGLYPHOS-RXN)
   3-phospho-D-glycerate + ATP <=> 3-phospho-D-glyceroyl phosphate + ADP  (cytosol)
   Genes: EcHS_A3084

5. glyceraldehyde-3-phosphate dehydrogenase A (GAPOXNPHOSPHN-RXN)
   D-glyceraldehyde 3-phosphate + phosphate + NAD+ <=> H+ + 3-phospho-D-glyceroyl phosphate + NADH  (cytosol)
   Genes: (EcHS_A1864) or (EcHS_A1499)

6. fructose-bisphosphate aldolase, class II (F16ALDOLASE-RXN)
   β-D-fructose 1,6-bisphosphate <=> glycerone phosphate + D-glyceraldehyde 3-phosphate  (cytosol)
   Genes: EcHS_A3083

7. triosephosphate isomerase (TRIOSEPISOMERIZATION-RXN)
   D-glyceraldehyde 3-phosphate <=> glycerone phosphate  (cytosol)
   Genes: EcHS_A4150

8. fructose-bisphosphatase (F16BDEPHOS-RXN)
   β-D-fructose 1,6-bisphosphate + H2O => phosphate + β-D-fructofuranose 6-phosphate  (cytosol)
   Genes: EcHS_A4485

9. glucosephosphate isomerase (PGLUCISOM-RXN)
   D-glucopyranose 6-phosphate <=> β-D-fructofuranose 6-phosphate  (cytosol)
   Genes: EcHS_A4264

10. malate dehydrogenase (MALATE-DEH-RXN)
   (S)-malate + NAD+ <=> oxaloacetate + NADH + H+  (cytosol)
   Genes: (EcHS_A3425) or (EcHS_A1564)

11. phosphoenolpyruvate carboxykinase (PEPCARBOXYKIN-RXN)
   oxaloacetate + ATP => phosphoenolpyruvate + ADP + CO2  (cytosol)
   Genes: EcHS_A3600

Genes: EcHS_A2923, EcHS_A3824, EcHS_A3083, EcHS_A4485, EcHS_A1864, EcHS_A1499, EcHS_A3425, EcHS_A1564, EcHS_A3600, EcHS_A1781, EcHS_A4264, EcHS_A3084, EcHS_A4150